One subsystem of AGORA2 Escherichia coli KTE212, a genome-scale metabolic model of Escherichia coli KTE212, version 2.01: 16 reactions and 18 genes.

reaction | equation | compartment | EC | gene rule | PMID
ATP:2-deoxy-5-hydroxymethylcytidine-5-diphosphate phosphotransferase | 2-Deoxy-5-hydroxymethylcytidine-5-diphosphate + ATP <-> 2-Deoxy-5-hydroxymethylcytidine-5-triphosphate + ADP | cytosol | - | WP_000963837.1 | -
Cytosine Deaminase | cytosine + H2O + H+ -> Ammonium + uracil | cytosol | 3.5.4.1 | WP_001469838.1 or A15Y_RS19620 | -
Pyrimidine-Nucleoside Phosphorylase (Uracil) | phosphate + Uridine <-> alpha-D-Ribose 1-phosphate + uracil | cytosol | 2.4.2.2, 2.4.2.3 | WP_000045180.1 or A15Y_RS02430 | -
dCTP aminohydrolase (dUMP-forming) | dCTP + 2 H2O -> dUMP + Ammonium + Diphosphate | cytosol | - | A15Y_RS10555 or WP_000553555.1 | -
5-Nucleotidase (dUMP) | dUMP + H2O -> Deoxyuridine + phosphate | cytosol | 3.1.3.5, 3.1.3.89 | A15Y_RS18960 or A15Y_RS07825 | -
Dihydropyrimidinase (5, 6-Dihydrouracil) | 5,6-dihydrouracil + H2O -> N-carbamoyl-beta-alaninate + H+ | cytosol | 3.5.2.2 | A15Y_RS00625 | -
Dihydropyrimidinase (Dihydrothymine) | 5,6-dihydrothymine + H2O -> 3-Ureidoisobutyrate + H+ | cytosol | 3.5.2.2 | A15Y_RS00625 | -
DUTP Diphosphatase | dUTP + H2O -> dUMP + H+ + Diphosphate | cytosol | 3.6.1.-, 3.6.1.23, 3.6.1.9 | (WP_000976070.1 or A15Y_RS03340) or (WP_001281927.1 or A15Y_RS06210 or WP_001295291.1) | -
5-Methylcytosine aminohydrolase | 5-Methylcytosine + H2O + H+ -> Ammonium + Thymine | cytosol | 3.5.4.1 | WP_001469838.1 or A15Y_RS19620 | -
Thymidine Phosphorylase | phosphate + Thymidine <-> 2-Deoxy-D-ribose 1-phosphate + Thymine | cytosol | 2.4.2.2, 2.4.2.4 | WP_000477811.1 or A15Y_RS21785 | -
5-Nucleotidase (UMP) | H2O + UMP -> phosphate + Uridine | cytosol | 3.1.3.5 | A15Y_RS18960 | -
5-Nucleotidase (dCMP) | dCMP + H2O -> Deoxycytidine + phosphate | cytosol | 3.1.3.5, 3.1.3.89 | A15Y_RS18960 | -
Deoxycytidine Deaminase | Deoxycytidine + H2O + H+ -> Deoxyuridine + Ammonium | cytosol | 3.5.4.5 | (WP_000553555.1 or A15Y_RS10555) or A15Y_RS18750 | -
5-Nucleotidase (CMP) | CMP + H2O -> Cytidine + phosphate | cytosol | 3.1.3.5, 3.1.3.91 | A15Y_RS18960 | -
Cytidine Deaminase | Cytidine + H2O + H+ -> Ammonium + Uridine | cytosol | 3.5.4.5 | (A15Y_RS10555 or WP_000553555.1) or A15Y_RS18750 | -
5-Nucleotidase (dTMP) | dTMP + H2O -> phosphate + Thymidine | cytosol | 3.1.3.35, 3.1.3.5, 3.1.3.89 | A15Y_RS18960 | -

Genes: WP_000963837.1, WP_001469838.1, A15Y_RS19620, A15Y_RS10555, WP_000553555.1, A15Y_RS18750, A15Y_RS00625, WP_000976070.1, A15Y_RS03340, WP_001281927.1, A15Y_RS06210, WP_001295291.1, A15Y_RS18960, A15Y_RS07825, WP_000045180.1, A15Y_RS02430, WP_000477811.1, A15Y_RS21785

Subsystem: Pyrimidine catabolism